De Novo Triacylglycerol Biosynthesis TG(a-25:0/i-14:0/i-20:0) (SMP0039341, PW040245)

Organism: Homo sapiens
Category: Metabolic

Reactions
1. NADH + Dihydroxyacetone phosphate + Hydrogen Ion => NAD + Glycerol 3-phosphate; catalyst: Glycerol-3-phosphate dehydrogenase [NAD(+)], cytoplasmic (GPD1)
2. Anteisopentacosanoyl-CoA + Glycerol 3-phosphate => Coenzyme A + LPA(a-25:0/0:0); catalyst: Glycerol-3-phosphate acyltransferase 1, mitochondrial (GPAM)
3. LPA(a-25:0/0:0) + Isotetradecanoyl-CoA => Coenzyme A + PA(a-25:0/i-14:0); catalyst: 1-acyl-sn-glycerol-3-phosphate acyltransferase alpha (AGPAT1)
4. Water + PA(a-25:0/i-14:0) => DG(a-25:0/i-14:0/0:0) + Phosphate; catalyst: Phosphatidate phosphatase LPIN1 (LPIN1)
5. DG(a-25:0/i-14:0/0:0) + Isoeicosanoyl-CoA => Coenzyme A + TG(a-25:0/i-14:0/i-20:0); catalyst: Diacylglycerol O-acyltransferase 1 (DGAT1)

Linked pathways
Glycolysis via Dihydroxyacetone phosphate

Proteins
Glycerol-3-phosphate acyltransferase 1, mitochondrial (GPAM, Q9HCL2); Glycerol-3-phosphate dehydrogenase [NAD(+)], cytoplasmic (GPD1, P21695); 1-acyl-sn-glycerol-3-phosphate acyltransferase alpha (AGPAT1, Q99943); Diacylglycerol O-acyltransferase 1 (DGAT1, O75907); Phosphatidate phosphatase LPIN1 (LPIN1, Q14693)

Metabolites
Anteisopentacosanoyl-CoA; Coenzyme A; DG(a-25:0/i-14:0/0:0); Dihydroxyacetone phosphate; Glycerol 3-phosphate; Hydrogen Ion; Isoeicosanoyl-CoA; Isotetradecanoyl-CoA; LPA(a-25:0/0:0); NAD; NADH; PA(a-25:0/i-14:0); Phosphate; TG(a-25:0/i-14:0/i-20:0); Water

Description
A triglyceride (TG, triacylglycerol, TAG, or triacylglyceride) is an ester derived from glycerol and three fatty acids. Triglycerides are the main constituents of body fat in humans and other animals, as well as vegetable fat. They are also present in the blood to enable the bidirectional transference of adipose fat and blood glucose from the liver, and are a major component of human skin oils. (Wikipedia) De novo biosynthesis of triglycerides is also known as the phosphatidic acid pathway, and it is mainly associated with the liver and adipose tissue. All membrane-localized enzymes are coloured dark green in the image. First, dihydroxyacetone phosphate (or glycerone phosphate) from glycolysis is used by the cytosolic enzyme glycerol-3-phosphate dehydrogenase [NAD(+)] to synthesize sn-glycerol 3-phosphate. Second, the mitochondrial outer membrane enzyme glycerol-3-phosphate acyltransferase esterifies an acyl-group to the sn-1 position of sn-glycerol 3-phosphate to form 1-acyl-sn-glycerol 3-phosphate (lysophosphatidic acid or LPA). The next three steps are localized to the endoplasmic reticulum membrane. The enzyme 1-acyl-sn-glycerol-3-phosphate acyltransferase converts LPA into phosphatidic acid (1,2-diacyl-sn-glycerol 3-phosphate) by esterifying an acyl-group to the sn-2 position of the glycerol backbone. Next, magnesium-dependent phosphatidate phosphatase catalyzes the conversion of phosphatidic acid into diacylglycerol. Last, the enzyme diacylglycerol O-acyltransferase synthesizes triacylglycerol from diacylglycerol and a fatty acyl-CoA.

References
PMID 18238778, PMID 21873652, PMID 16214399, PMID 8944226, PMID 24549054, PMID 7772607, PMID 14702039, PMID 17974005